blankName (saracardoso/Metabolic_Models): Linoleate metabolism
Organism: Homo sapiens
29 reactions and 61 genes.

reaction | equation | compartment | EC | gene rule | PMID
MAR02439 | linoleate + O2 -> 11-HpODE | cytosol | 1.13.11.45 | - | 11686005
MAR02440 | linoleate + O2 -> 13(S)-HPODE | cytosol | 1.13.11.12, 1.13.11.33 | ALOX15 or ALOX15B | - Closed in the default model.
MAR02441 | 13(S)-HPODE + H+ + NADPH -> 13(S)-HODE + H2O + NADP+ | cytosol | 1.11.1.9 | GPX7 or PRDX6 or GPX8 or GPX4 or GPX2 or GPX6 or GPX3 or GPX5 or GPX1 | -
MAR02442 | 13(S)-HPODE + H2O <-> 4-hydroperoxy-2-nonenal + nonanoic acid | cytosol | - | - | 11408659, 11686005
MAR02453 | 4-hydroperoxy-2-nonenal <-> 4-oxo-2-nonenal + H2O | cytosol | - | - | 11408659, 11686005
MAR02451 | 1-hydroperoxy-8-carboxyoctyl-3,4-epoxynon-(2E)-enyl-ether <-> 4-oxo-2-nonenal + azelaic acid + 3 H+ | cytosol | - | - | 11686005, 11408659
MAR02452 | 1-hydroperoxy-8-carboxyoctyl-3,4-epoxynon-(2E)-enyl-ether <-> 3,4-epoxynonanal + azelaic acid + H+ | cytosol | - | - | 11686005, 11408659
MAR02454 | 3,4-epoxynonanal <-> 4-hydroxy-2-nonenal | cytosol | - | - | 11686005, 11408659
MAR02443 | 13(S)-HPODE + ferricytochrome C + H+ <-> 13-oxy-radical-octadecadienoate + ferrocytochrome C + H2O | cytosol | - | - | -
MAR02445 | 12,13-epoxylinoleic acid-radical <-> 13-oxy-radical-octadecadienoate | cytosol | - | - | 11742529
MAR02447 | 12,13-epoxy-9-alkoxy-(10E)-octadecenoate + ferricytochrome C + H2O <-> 12,13-epoxy-9-hydroperoxy-(10E)-octadecenoate + ferrocytochrome C + H+ | cytosol | - | - | -
MAR02446 | 12,13-epoxy-9-hydroperoxy-(10E)-octadecenoate + monodehydroascorbate <-> 12,13-epoxylinoleic acid-radical + ascorbate + O2 | cytosol | - | - | 11742529
MAR02455 | H+ + linoleate + NADPH + O2 -> 9(10)-EpOME + H2O + NADP+ | cytosol | 1.14.14.1 | CYP3A43 or CYP2D6 or CYP3A5 or CYP2C18 or CYP2E1 or CYP2J2 or CYP19A1 or CYP1B1 or CYP2C9 or CYP2C8 or CYP1A1 or CYP1A2 or CYP4B1 or CYP2U1 or CYP3A4 or CYP3A7 or CYP2C19 or CYP2S1 or CYP4F11 or CYP4Z1 or CYP4F12 or CYP4X1 or CYP4F8 or CYP2B6 or CYP2F1 or CYP2A13 or CYP2A7 or CYP2A6 | - Closed in the default model.
MAR02459 | 9(10)-EpOME + H2O <-> 9,10-hydroxyoctadec-12(Z)-enoate | cytosol | 3.3.2.9, 3.3.2.10 | EPHX2 or EPHX1 | 10933884
MAR02463 | 10-hydroxy-octadec-(12Z)-enoate-9-beta-D-glucuronide + H+ + UDP <-> 9,10-hydroxyoctadec-12(Z)-enoate + UDP-glucuronate | cytosol | 2.4.1.17 | UGT2B10 or UGT2A3 or UGT2B28 or UGT3A1 or UGT2B4 or UGT1A6 or UGT3A2 or UGT2B7 or UGT2A1 or UGT2B15 or UGT2B17 or UGT2B11 or UGT1A5 or UGT1A9 or UGT1A1 or UGT1A8 or UGT1A10 or UGT1A3 or UGT1A7 or UGT1A4 | 10933884
MAR02467 | 12,13-hydroxyoctadec-9(z)-enoate + UDP-glucuronate <-> 12-hydroxy-13-O-D-glucuronoside-octadec-(9Z)-enoate + H+ + UDP | cytosol | 2.4.1.17 | UGT2B10 or UGT2A3 or UGT2B28 or UGT3A1 or UGT2B4 or UGT1A6 or UGT3A2 or UGT2B7 or UGT2A1 or UGT2B15 or UGT2B17 or UGT2B11 or UGT1A5 or UGT1A9 or UGT1A1 or UGT1A8 or UGT1A10 or UGT1A3 or UGT1A7 or UGT1A4 | 10933884
MAR02469 | 12,13-hydroxyoctadec-9(z)-enoate + UDP-glucuronate <-> 12-O-D-glucuronoside-13-hydroxyoctadec-(9Z)-enoate + H+ + UDP | cytosol | 2.4.1.17 | UGT2B10 or UGT2A3 or UGT2B28 or UGT3A1 or UGT2B4 or UGT1A6 or UGT3A2 or UGT2B7 or UGT2A1 or UGT2B15 or UGT2B17 or UGT2B11 or UGT1A5 or UGT1A9 or UGT1A1 or UGT1A8 or UGT1A10 or UGT1A3 or UGT1A7 or UGT1A4 | 10933884
MAR02456 | H+ + linoleate + NADPH + O2 -> 9(10)-EpOME + H2O + NADP+ | endoplasmic reticulum | 1.14.14.1 | CYP3A43 or CYP2D6 or CYP3A5 or CYP2C18 or CYP2E1 or CYP2J2 or CYP19A1 or CYP1B1 or CYP2C9 or CYP2C8 or CYP1A1 or CYP1A2 or CYP4B1 or CYP2U1 or CYP3A4 or CYP3A7 or CYP2C19 or CYP2S1 or CYP4F11 or CYP4Z1 or CYP4F12 or CYP4X1 or CYP4F8 or CYP2B6 or CYP2F1 or CYP2A13 or CYP2A7 or CYP2A6 | -
MAR02460 | 9(10)-EpOME + H2O <-> 9,10-hydroxyoctadec-12(Z)-enoate | endoplasmic reticulum | 3.3.2.9, 3.3.2.10 | EPHX2 or EPHX1 | 10933884
MAR02464 | 9,10-hydroxyoctadec-12(Z)-enoate + UDP-glucuronate -> 10-hydroxy-octadec-(12Z)-enoate-9-beta-D-glucuronide + H+ + UDP | endoplasmic reticulum | 2.4.1.17 | UGT2B10 or UGT2A3 or UGT2B28 or UGT3A1 or UGT2B4 or UGT1A6 or UGT3A2 or UGT2B7 or UGT2A1 or UGT2B15 or UGT2B17 or UGT2B11 or UGT1A5 or UGT1A9 or UGT1A1 or UGT1A8 or UGT1A10 or UGT1A3 or UGT1A7 or UGT1A4 | 10933884
MAR02457 | H+ + linoleate + NADPH + O2 -> 12(13)-EpOME + H2O + NADP+ | cytosol | 1.14.14.1 | CYP3A43 or CYP2D6 or CYP3A5 or CYP2C18 or CYP2E1 or CYP2J2 or CYP19A1 or CYP1B1 or CYP2C9 or CYP2C8 or CYP1A1 or CYP1A2 or CYP4B1 or CYP2U1 or CYP3A4 or CYP3A7 or CYP2C19 or CYP2S1 or CYP4F11 or CYP4Z1 or CYP4F12 or CYP4X1 or CYP4F8 or CYP2B6 or CYP2F1 or CYP2A13 or CYP2A7 or CYP2A6 | - Closed in the default model.
MAR02465 | 12(13)-EpOME + H2O <-> 12,13-hydroxyoctadec-9(z)-enoate | cytosol | 3.3.2.9, 3.3.2.10 | EPHX2 or EPHX1 | 10933884
MAR02458 | H+ + linoleate + NADPH + O2 -> 12(13)-EpOME + H2O + NADP+ | endoplasmic reticulum | 1.14.14.1 | CYP3A43 or CYP2D6 or CYP3A5 or CYP2C18 or CYP2E1 or CYP2J2 or CYP19A1 or CYP1B1 or CYP2C9 or CYP2C8 or CYP1A1 or CYP1A2 or CYP4B1 or CYP2U1 or CYP3A4 or CYP3A7 or CYP2C19 or CYP2S1 or CYP4F11 or CYP4Z1 or CYP4F12 or CYP4X1 or CYP4F8 or CYP2B6 or CYP2F1 or CYP2A13 or CYP2A7 or CYP2A6 | -
MAR02466 | 12(13)-EpOME + H2O <-> 12,13-hydroxyoctadec-9(z)-enoate | endoplasmic reticulum | 3.3.2.9, 3.3.2.10 | EPHX2 or EPHX1 | 10933884
MAR02468 | 12,13-hydroxyoctadec-9(z)-enoate + UDP-glucuronate -> 12-hydroxy-13-O-D-glucuronoside-octadec-(9Z)-enoate + H+ + UDP | endoplasmic reticulum | 2.4.1.17 | UGT2B10 or UGT2A3 or UGT2B28 or UGT3A1 or UGT2B4 or UGT1A6 or UGT3A2 or UGT2B7 or UGT2A1 or UGT2B15 or UGT2B17 or UGT2B11 or UGT1A5 or UGT1A9 or UGT1A1 or UGT1A8 or UGT1A10 or UGT1A3 or UGT1A7 or UGT1A4 | 10933884
MAR02470 | 12,13-hydroxyoctadec-9(z)-enoate + UDP-glucuronate -> 12-O-D-glucuronoside-13-hydroxyoctadec-(9Z)-enoate + H+ + UDP | endoplasmic reticulum | 2.4.1.17 | UGT2B10 or UGT2A3 or UGT2B28 or UGT3A1 or UGT2B4 or UGT1A6 or UGT3A2 or UGT2B7 or UGT2A1 or UGT2B15 or UGT2B17 or UGT2B11 or UGT1A5 or UGT1A9 or UGT1A1 or UGT1A8 or UGT1A10 or UGT1A3 or UGT1A7 or UGT1A4 | 10933884
MAR02449 | 12,13-epoxy-9-alkoxy-(10E)-octadecenoate + H2O -> 9,10-12,13-diepoxy-octadecanoate + hydroxide | cytosol | - | - | 11686005, 11408659
MAR02450 | 9,10-12,13-diepoxy-octadecanoate + O2 -> 1-hydroperoxy-8-carboxyoctyl-3,4-epoxynon-(2E)-enyl-ether | cytosol | - | - | 11686005, 11408659
MAR03830: RE3410C | 9,10-12,13-diepoxy-octadecanoate -> 12,13-epoxy-9-alkoxy-(10E)-octadecenoate + H+ | cytosol | 4.2.1.17 | - | 11408659, 11686005 Closed in the default model.